Pathway: Mismatch repair - Streptococcus thermophilus ASCC 1275
KEGG pathway sthe03430
Organism: Streptococcus thermophilus ASCC 1275 (Prokaryotes > Bacteria > Bacilli > Streptococcus)
Derived from the reference map by orthology, which does not show that the pathway is active here.
Only part of this genome's gene assignments is listed here.
Class: Genetic Information Processing > Replication and repair

## Genes
- T303_08600: DNA ligase (NAD+) [K01972; EC 6.5.1.2]
- dnaE (T303_06850): DNA polymerase III subunit alpha [K02337; EC 2.7.7.7]
- T303_01100: DNA polymerase III subunit beta [K02338; EC 2.7.7.7]
- T303_04820: DNA polymerase III subunit delta [K02340; EC 2.7.7.7]
- T303_03555: DNA polymerase III subunit delta' [K02341; EC 2.7.7.7]
- T303_08830: DNA polymerase III subunit epsilon [K02342; EC 2.7.7.7]
- T303_06715: DNA polymerase III subunit gamma/tau [K02343; EC 2.7.7.7]
- T303_01430: DNA mismatch repair protein MutS [K03555]
- T303_01450: DNA mismatch repair protein MutL [K03572]
- T303_06945: exodeoxyribonuclease VII large subunit [K03601; EC 3.1.11.6]
- T303_06940: exodeoxyribonuclease VII small subunit [K03602; EC 3.1.11.6]
- T303_05965: ATP-dependent DNA helicase UvrD/PcrA/SRS2 [K03657; EC 5.6.2.4]
- T303_01565: DNA polymerase III subunit alpha, Gram-positive type [K03763; EC 2.7.7.7]
- T303_09640: DNA mismatch repair protein MutS2 [K07456]
- T303_06985: single-stranded-DNA-specific exonuclease [K07462; EC 3.1.-.-]
